lane122s000601_bin.9.p (franciscozorrilla/soil_auxo): genome-scale metabolic model of an organism or community that the file does not name
File lane122s000601_bin.9.p.xml in the GitHub repository franciscozorrilla/soil_auxo.
Description: This model was built with CarveMe version 1.5.1

The model has 804 reactions, 647 metabolites and 251 genes. Metabolites by compartment: cytosol 486, extracellular space 108, periplasm 53.
The model file names no subsystems; reactions are grouped by the subsystem or pathway that their identifiers have in BiGG, VMH, KEGG or MetaCyc, so a group may be only a fragment of its pathway.

Subsystems (reactions, genes):
- Exchange and demand reactions: 108, 0
- Cofactor and Prosthetic Group Biosynthesis: 63, 39
- Transport: 57, 22
- Transport, Outer Membrane Porin: 35, 1
- Nucleotide Salvage Pathway: 32, 12
- Transport, Inner Membrane: 30, 9
- Membrane Lipid Metabolism: 25, 5
- Inorganic Ion Transport and Metabolism: 22, 10
- Purine and Pyrimidine Biosynthesis: 21, 14
- Amino Acid Metabolism: 19, 2
- Arginine and proline metabolism: 19, 18
- Cell Envelope Biosynthesis: 19, 5
- Alternate Carbon Metabolism: 18, 10
- Transport, extracellular: 17, 3
- Valine, leucine, and isoleucine metabolism: 16, 9
- Tyrosine, Tryptophan, and Phenylalanine Metabolism: 16, 11
- Threonine and Lysine Metabolism: 14, 8
- Histidine metabolism: 11, 7
- Citric Acid Cycle: 10, 9
- Methionine Metabolism: 9, 5
- Glycine and Serine Metabolism: 9, 7
- Glycolysis / Gluconeogenesis: 9, 6
- Murein Recycling: 8, 1
- Cysteine Metabolism: 8, 7
- Oxidative Phosphorylation: 8, 7
- Folate Metabolism: 7, 3
- Fatty Acid Metabolism: 6, 0
- Butanoate metabolism: 6, 2
- Alanine and Aspartate Metabolism: 6, 6
- Pyruvate metabolism: 5, 3
- Pyrimidine catabolism: 5, 1
- Reactions with no subsystem: 5, 1
- Vitamins and Cofactor Biosynthesis: 4, 2
- Lipids: 4, 2
- Murein Biosynthesis: 4, 0
- Fatty Acid Degradation: 4, 1
- Nucleotide Metabolism: 4, 2
- Carbohydrates and related molecules: 4, 2
- Aromatic Compound degradation: 4, 0
- Transport, Outer Membrane: 4, 0
- Sterol Biosynthesis: 4, 0
- Glutamate metabolism: 4, 3
- Amino acids and related molecules: 4, 3
- Pentose phosphate pathway: 4, 4
- Glycine, serine and threonine metabolism: 3, 1
- Nitrogen metabolism: 3, 1
- Energy Metabolism: 3, 3
- Fructose and mannose metabolism: 3, 3
- Phosphate and sulfur: 3, 1
- Membrane bioenergetics: 3, 1
- Central Metabolism: 3, 4
- Anaplerotic Reactions: 3, 2
- Valine, leucine and isoleucine degradation: 3, 1
- ATP-driven transport: 3, 1
- Coenzymes and prosthetic groups: 3, 2
- Nucleotides and nucleic acids: 2, 1
- Methylglyoxal Metabolism: 2, 1
- Selenoamino acid metabolism: 2, 1
- Purine metabolism: 2, 1
- Glycerophospholipid metabolism: 2, 1
- Sulfur metabolism: 2, 1
- Nicotinate and nicotinamide metabolism: 2, 2
- Pyrimidine metabolism: 2, 1
- Glyoxylate and dicarboxylate metabolism: 2, 0
- One carbon pool by folate: 2, 0
- Riboflavin metabolism: 2, 1
- Fatty acid activation: 2, 0
- Cholesterol metabolism: 2, 3
- Glyoxylate Metabolism: 2, 1
- Carbohydrate Metabolism: 2, 0
- Fatty acid synthesis: 2, 1
- Biomass and maintenance functions: 2, 1
- TCA cycle: 2, 3
- Cofactor and Prosthetic Group Metabolism: 2, 1
- PHAs Metabolism: 2, 0
- Secondary transporters: 2, 0
- Aminosugar metabolism: 2, 0
- Transport of unknown mechanism: 1, 0
- Cofactor and Prosthetic Group Biosynthesis, Thiamine Metabolism: 1, 0
- Alternate Carbon, Butanediol Metabolism: 1, 1
- Vitamins & Cofactor Biosynthesis: 1, 0
- Thiamine metabolism: 1, 1
- IMP Biosynthesis: 1, 0
- Glycerolipid metabolism: 1, 1
- Phenylalanine, tyrosine and tryptophan biosynthesis: 1, 1
- Starch and sucrose metabolism: 1, 0
- Transport, ABC system: 1, 0
- Formaldehyde Metabolism: 1, 0
- Iron uptake and metabolism: 1, 0
- Galactose metabolism: 1, 0
- Energy Production and Conversion: 1, 0
- Vitamin B12 and protoheme metabolism: 1, 0
- Lipid Metabolism: 1, 0
- Citrate cycle (TCA cycle): 1, 1
- Polyprenyl Metabolism: 1, 0
- Fatty acid elongation: 1, 1
- Lysine metabolism: 1, 0
- Inositol phosphate metabolism: 1, 0
- NAD Metabolism: 1, 1
- Other: 1, 0
- Calvin cycle/Pentose phosphate pathway: 1, 0
- Propanoate metabolism: 1, 1
- Nucleotides: 1, 1
- Redox Metabolism: 1, 0
- ROS Detoxification: 1, 1
- Alanine, aspartate and glutamate metabolism: 1, 1
- Oxidoreduction of electron transfer metabolites: 1, 0
- Folate biosynthesis: 1, 0
- Nucleotide interconversion: 1, 0
- PEP-dependent transporter: 1, 0
- UREA CYCLE: 1, 5
- Photorespiration/Glyoxylate Degredation: 1, 0
- Cell Wall/Membrane/Envelope Metabolism: 1, 0

Biomass reaction Biomass reaction: 0.000223 10-Formyltetrahydrofolate + 0.513689 L-Alanine + 0.000223 S-Adenosyl-L-methionine + 0.295792 L-Arginine + 0.241055 L-Asparagine + 0.241055 L-Aspartate + 54.1248 ATP + 0.005205 Calcium + 0.005205 Chloride + 0.000576 Coenzyme A + 0.0001 Co2+ + 0.133508 CTP + 0.000709 Copper + 0.09158 L-Cysteine + 0.026166 DATP + 0.027017 DCTP + 0.027017 DGTP + 0.026166 DTTP + 0.000223 Flavin adenine dinucleotide oxidized + 0.006715 Fe2+ + 0.007808 Iron (Fe3+) + 0.26316 L-Glutamine + 0.26316 L-Glutamate + 0.612638 Glycine + 0.215096 GTP + 48.6015 H2O + 0.094738 L-Histidine + 0.290529 L-Isoleucine + 0.195193 Potassium + 0.450531 L-Leucine + 0.343161 L-Lysine + 0.153686 L-Methionine + 0.008675 Magnesium + 0.000223 5,10-Methylenetetrahydrofolate + 0.000691 Manganese + 0.0001 Menaquinol 8 + 0.001831 Nicotinamide adenine dinucleotide + 0.000447 Nicotinamide adenine dinucleotide phosphate + 0.185265 L-Phenylalanine + 0.221055 L-Proline + 0.000223 Pyridoxal 5'-phosphate + 0.000223 Riboflavin C17H20N4O6 + 0.215792 L-Serine + 0.004338 Sulfate + 0.000223 5,6,7,8-Tetrahydrofolate + 0.000223 Thiamine diphosphate + 0.253687 L-Threonine + 0.056843 L-Tryptophan + 0.137896 L-Tyrosine + 0.1 Undecaprenyl-diphospho-N-acetylmuramoyl-(N-acetylglucosamine)-L-ala-D-glu-meso-2,6-diaminopimeloyl-D-ala-D-ala + 0.144104 UTP + 0.423162 L-Valine + 0.000341 Zinc => 53.95 ADP + 53.95 H+ + 53.9457 Phosphate + 0.773903 Diphosphate